Path2Models BMID000000140731: Fructose and mannose metabolism
Organism: Mycoplasma synoviae (strain 53)
10 reactions and 6 genes.
The model assigns no subsystems; reactions are grouped by the KEGG pathway of their KEGG reaction, so a group may be only a fragment of its pathway. Arrows are two-way because the pipeline did not curate directions.

1. D-fructose-1,6-bisphosphate D-glyceraldehyde-3-phosphate-lyase (glycerone-phosphate-forming), EC 4.1.2.13
   D-fructofuranose 1,6-bisphosphate(4-) ⇌ D-glyceraldehyde 3-phosphate + glycerone phosphate  (intracellular)
   Genes: MS53_0354 or MetaCyc_GH37_357_MONOMER

2. D-glyceraldehyde-3-phosphate aldose-ketose-isomerase, EC 5.3.1.1
   glycerone phosphate ⇌ D-glyceraldehyde 3-phosphate  (intracellular)
   Genes: MS53_0486 or MetaCyc_GH37_495_MONOMER

3. D-Fructose 1-phosphate D-glyceraldehyde-3-phosphate-lyase, EC 4.1.2.13
   D-glyceraldehyde + glycerone phosphate ⇌ D-fructofuranose 1-phosphate(2-)  (intracellular)
   Genes: MS53_0354 or MetaCyc_GH37_357_MONOMER

4. ATP:D-fructose-6-phosphate 1-phosphotransferase, EC 2.7.1.11
   H(+) + D-fructofuranose 1,6-bisphosphate(4-) + ADP ⇌ ATP + beta-D-fructofuranose 6-phosphate(2-)  (intracellular)
   Genes: MS53_0296 or MetaCyc_GH37_299_MONOMER

5. D-Fructose-1,6-bisphosphate 1-phosphohydrolase, EC 3.1.3.11
   H2O + D-fructofuranose 1,6-bisphosphate(4-) ⇌ beta-D-fructofuranose 6-phosphate(2-) + phosphate  (intracellular)
   Genes: MS53_0296

6. diphosphate:D-fructose-6-phosphate 1-phosphotransferase, EC 2.7.1.90
   H(+) + D-fructofuranose 1,6-bisphosphate(4-) + phosphate ⇌ diphosphate(3-) + beta-D-fructofuranose 6-phosphate(2-)  (intracellular)
   Genes: MS53_0296

7. D-mannose-6-phosphate aldose-ketose-isomerase, EC 5.3.1.8
   beta-D-fructofuranose 6-phosphate(2-) ⇌ D-mannopyranose 6-phosphate(2-)  (intracellular)

8. D-mannose 6-phosphate 1,6-phosphomutase, EC 5.4.2.8
   alpha-D-mannose 1-phosphate(2-) ⇌ D-mannopyranose 6-phosphate(2-)  (intracellular)

9. GTP:alpha-D-mannose-1-phosphate guanylyltransferase, EC 2.7.7.13
   H(+) + GTP + alpha-D-mannose 1-phosphate(2-) ⇌ diphosphate(3-) + GDP-alpha-D-mannose  (intracellular)

10. R02438
   L-rhamnofuranose ⇌ L-rhamnopyranose  (intracellular)

Genes: MS53_0354, MetaCyc_GH37_357_MONOMER, MS53_0486, MetaCyc_GH37_495_MONOMER, MS53_0296, MetaCyc_GH37_299_MONOMER